Gut microbiome atlas model msp_0132: One carbon pool by folate
Organism: Coprobacillus cateniformis (metagenomic species pangenome msp_0132)
14 reactions.
The model file names no subsystems; reactions are grouped by the subsystem or pathway that their identifiers have in BiGG, VMH, KEGG or MetaCyc, so a group may be only a fragment of its pathway.

- NADH + H+ + Dihydrofolate → NAD + Tetrahydrofolate in the cytosol. 5,6,7,8-Tetrahydrofolate:NAD+ oxidoreductase (EC 1.5.1.3), no gene assigned.
- ATP + Formate + Tetrahydrofolate → ADP + Phosphate + 10-Formyltetrahydrofolate in the cytosol. Formate:tetrahydrofolate ligase (ADP-forming) (EC 3.5.4.9, 6.3.4.3), no gene assigned.
- H2O + 5-10-Methenyltetrahydrofolate ⇌ H+ + 10-Formyltetrahydrofolate in the cytosol. 5,10-Methenyltetrahydrofolate 5-hydrolase(decyclizing) (EC 3.5.4.9, 6.3.4.3), no gene assigned.
- 10-Formyltetrahydrofolate + L-Methionyl-tRNA → H+ + Tetrahydrofolate + N-Formylmethionyl-tRNA in the cytosol. 10-Formyltetrahydrofolate:L-methionyl-tRNA N-formyltransferase (EC 2.1.2.9), no gene assigned.
- 2 NADP + Tetrahydrofolate → 2 NADPH + 2 H+ + Folate in the cytosol. dihydrofolate reductase (EC 1.5.1.3), no gene assigned.
- 2 NAD + Tetrahydrofolate ⇌ 2 NADH + 2 H+ + Folate in the cytosol. 5,6,7,8-Tetrahydrofolate:NAD+ oxidoreductase (EC 1.5.1.3), no gene assigned.
- NADPH + H+ + Dihydrofolate → NADP + Tetrahydrofolate in the cytosol. 5,6,7,8-Tetrahydrofolate:NADP+ oxidoreductase (EC 1.5.1.3), no gene assigned.
- NADP + 5-10-Methylenetetrahydrofolate ⇌ NADPH + 5-10-Methenyltetrahydrofolate in the cytosol. 5,10-methylenetetrahydrofolate:NADP+ oxidoreductase (EC 1.5.1.5), no gene assigned.
- H2O + 5-10-Methenyltetrahydrofolate + GAR → 2 H+ + Tetrahydrofolate + N-Formyl-GAR in the cytosol. rxn03005 (EC 2.1.2.2), no gene assigned.
- NADPH + H+ + 5-10-Methylenetetrahydrofolate → NADP + 5-Methyltetrahydrofolate in the cytosol. 5-methyltetrahydrofolate:NADP+ oxidoreductase (EC 1.5.1.20, 1.7.99.5), no gene assigned.
- NAD + Dihydrofolate → NADH + H+ + Folate in the cytosol. Dihydrofolate:NAD+ oxidoreductase (EC 1.5.1.3), no gene assigned.
- NADP + Dihydrofolate → NADPH + H+ + Folate in the cytosol. Dihydrofolate:NADP+ oxidoreductase (EC 1.5.1.3), no gene assigned.
- ATP + 5-Formyltetrahydrofolate → ADP + Phosphate + 5-10-Methenyltetrahydrofolate in the cytosol. 5-Formyltetrahydrofolate cyclo-ligase (ADP-forming) (EC 6.3.3.2), no gene assigned.
- NADH + H+ + 5-10-Methylenetetrahydrofolate → NAD + 5-Methyltetrahydrofolate in the cytosol. 5-methyltetrahydrofolate:NAD+ oxidoreductase (EC 1.5.1.20), no gene assigned.